A KEGG organism pathway
Organism: Streptococcus pneumoniae TIGR4 (virulent serotype 4) (Prokaryotes > Bacteria > Bacilli > Streptococcus)
Projected from a reference pathway through KEGG orthologs, so not all of it need apply to this organism.

[Reactions]
  L-Tyrosine => L-Tyrosyl-tRNA(Tyr). ATP + L-Tyrosine + tRNA(Tyr) <=> AMP + Diphosphate + L-Tyrosyl-tRNA(Tyr) (R02918, EC 6.1.1.1). Catalysed by tyrosyl-tRNA synthetase: tyrS (SP_2100).
  L-Alanine => L-Alanyl-tRNA. ATP + L-Alanine + tRNA(Ala) <=> AMP + Diphosphate + L-Alanyl-tRNA (R03038, EC 6.1.1.7). Catalysed by alanyl-tRNA synthetase: alaS (SP_1383).
  L-Arginine => L-Arginyl-tRNA(Arg). ATP + L-Arginine + tRNA(Arg) <=> AMP + Diphosphate + L-Arginyl-tRNA(Arg) (R03646, EC 6.1.1.19). Catalysed by arginyl-tRNA synthetase: argS (SP_2078).
  L-Asparagine => L-Asparaginyl-tRNA(Asn). ATP + L-Asparagine + tRNA(Asn) <=> AMP + Diphosphate + L-Asparaginyl-tRNA(Asn) (R03648, EC 6.1.1.22). Catalysed by asparaginyl-tRNA synthetase: asnS (SP_1542).
  L-Asparaginyl-tRNA(Asn) => L-Aspartyl-tRNA(Asn). L-Asparaginyl-tRNA(Asn) + L-Glutamate + Orthophosphate + ADP <=> L-Aspartyl-tRNA(Asn) + L-Glutamine + ATP + H2O (R04212, EC 6.3.5.6). Catalysed by aspartyl-tRNA(Asn)/glutamyl-tRNA(Gln) amidotransferase subunit A: gatA (SP_0437); aspartyl-tRNA(Asn)/glutamyl-tRNA(Gln) amidotransferase subunit B: gatB (SP_0436); aspartyl-tRNA(Asn)/glutamyl-tRNA(Gln) amidotransferase subunit C: gatC (SP_0438).
  L-Cysteine => L-Cysteinyl-tRNA(Cys). ATP + L-Cysteine + tRNA(Cys) <=> AMP + Diphosphate + L-Cysteinyl-tRNA(Cys) (R03650, EC 6.1.1.16). Catalysed by cysteinyl-tRNA synthetase: cysS (SP_0591).
  L-Glutamate => L-Glutamyl-tRNA(Gln). ATP + L-Glutamate + tRNA(Gln) <=> AMP + Diphosphate + L-Glutamyl-tRNA(Gln) (R03651, EC 6.1.1.24). Catalysed by nondiscriminating glutamyl-tRNA synthetase: gltX (SP_2069).
  Glutaminyl-tRNA => L-Glutamyl-tRNA(Gln). Glutaminyl-tRNA + L-Glutamate + Orthophosphate + ADP <=> L-Glutamyl-tRNA(Gln) + L-Glutamine + ATP + H2O (R03905, EC 6.3.5.7). Catalysed by aspartyl-tRNA(Asn)/glutamyl-tRNA(Gln) amidotransferase subunit A: gatA; aspartyl-tRNA(Asn)/glutamyl-tRNA(Gln) amidotransferase subunit B: gatB; aspartyl-tRNA(Asn)/glutamyl-tRNA(Gln) amidotransferase subunit C: gatC.
  Glycine => Glycyl-tRNA(Gly). ATP + Glycine + tRNA(Gly) <=> AMP + Diphosphate + Glycyl-tRNA(Gly) (R03654, EC 6.1.1.14). Catalysed by glycyl-tRNA synthetase alpha chain: glyQ (SP_1475); glycyl-tRNA synthetase beta chain: glyS (SP_1474).
  L-Histidine => L-Histidyl-tRNA(His). ATP + L-Histidine + tRNA(His) <=> AMP + Diphosphate + L-Histidyl-tRNA(His) (R03655, EC 6.1.1.21). Catalysed by histidyl-tRNA synthetase: hisS (SP_2121).
  L-Isoleucine => L-Isoleucyl-tRNA(Ile). ATP + L-Isoleucine + tRNA(Ile) <=> AMP + Diphosphate + L-Isoleucyl-tRNA(Ile) (R03656, EC 6.1.1.5). Catalysed by isoleucyl-tRNA synthetase: ileS (SP_1659).
  L-Leucine => L-Leucyl-tRNA. ATP + L-Leucine + tRNA(Leu) <=> AMP + Diphosphate + L-Leucyl-tRNA (R03657, EC 6.1.1.4). Catalysed by leucyl-tRNA synthetase: leuS (SP_0254).
  L-Lysine => L-Lysyl-tRNA. ATP + L-Lysine + tRNA(Lys) <=> AMP + Diphosphate + L-Lysyl-tRNA (R03658, EC 6.1.1.6). Catalysed by lysyl-tRNA synthetase, class II: lysS (SP_0713).
  L-Methionine => L-Methionyl-tRNA. ATP + L-Methionine + tRNA(Met) <=> AMP + Diphosphate + L-Methionyl-tRNA (R03659, EC 6.1.1.10). Catalysed by methionyl-tRNA synthetase: metG (SP_0788).
  L-Methionyl-tRNA + 10-Formyltetrahydrofolate <=> Tetrahydrofolate + N-Formylmethionyl-tRNA (R03940, EC 2.1.2.9). Catalysed by methionyl-tRNA formyltransferase: fmt (SP_1735).
  L-Phenylalanine => L-Phenylalanyl-tRNA(Phe). ATP + L-Phenylalanine + tRNA(Phe) <=> AMP + Diphosphate + L-Phenylalanyl-tRNA(Phe) (R03660, EC 6.1.1.20). Catalysed by phenylalanyl-tRNA synthetase alpha chain: pheS (SP_0579); phenylalanyl-tRNA synthetase beta chain: pheT (SP_0581).
  L-Proline => L-Prolyl-tRNA(Pro). ATP + L-Proline + tRNA(Pro) <=> AMP + Diphosphate + L-Prolyl-tRNA(Pro) (R03661, EC 6.1.1.15). Catalysed by prolyl-tRNA synthetase: proS (SP_0264).
  L-Serine => L-Seryl-tRNA(Ser). ATP + L-Serine + tRNA(Ser) <=> AMP + Diphosphate + L-Seryl-tRNA(Ser) (R03662, EC 6.1.1.11). Catalysed by seryl-tRNA synthetase: serS (SP_0411).
  L-Threonine => L-Threonyl-tRNA(Thr). ATP + L-Threonine + tRNA(Thr) <=> AMP + Diphosphate + L-Threonyl-tRNA(Thr) (R03663, EC 6.1.1.3). Catalysed by threonyl-tRNA synthetase: thrS (SP_1631).
  L-Tryptophan => L-Tryptophanyl-tRNA(Trp). ATP + L-Tryptophan + tRNA(Trp) <=> AMP + Diphosphate + L-Tryptophanyl-tRNA(Trp) (R03664, EC 6.1.1.2). Catalysed by tryptophanyl-tRNA synthetase: trpS (SP_2229).
  L-Valine => L-Valyl-tRNA(Val). ATP + L-Valine + tRNA(Val) <=> AMP + Diphosphate + L-Valyl-tRNA(Val) (R03665, EC 6.1.1.9). Catalysed by valyl-tRNA synthetase: valS (SP_0568).
  L-Aspartate => L-Aspartyl-tRNA(Asp). tRNA(Asp) + L-Aspartate + ATP <=> L-Aspartyl-tRNA(Asp) + Diphosphate + AMP (R05577, EC 6.1.1.12). Catalysed by aspartyl-tRNA synthetase: aspS (SP_2114).
  L-Glutamate => L-Glutamyl-tRNA(Glu). tRNA(Glu) + L-Glutamate + ATP <=> L-Glutamyl-tRNA(Glu) + Diphosphate + AMP (R05578, EC 6.1.1.24). Catalysed by nondiscriminating glutamyl-tRNA synthetase: gltX.
  L-Serine => L-Seryl-tRNA(Sec). ATP + L-Serine + tRNA(Sec) <=> AMP + Diphosphate + L-Seryl-tRNA(Sec) (R08218, EC 6.1.1.11). Catalysed by seryl-tRNA synthetase: serS.

[Other genes on the map]
  SP_2243: tRNA-Ala [K14218]
  SP_2270: tRNA-Ala [K14218]
  SP_2282: tRNA-Ala [K14218]
  SP_2295: tRNA-Ala [K14218]
  SP_2249: tRNA-Arg [K14219]
  SP_2250: tRNA-Arg [K14219]
  SP_2262: tRNA-Arg [K14219]
  SP_2274: tRNA-Arg [K14219]
  SP_2299: tRNA-Arg [K14219]
  SP_2244: tRNA-Asn [K14220]
  SP_2297: tRNA-Asn [K14220]
  SP_2268: tRNA-Asp [K14221]
  SP_2280: tRNA-Asp [K14221]
  SP_2272: tRNA-Cys [K14222]
  SP_2246: tRNA-Gln [K14223]
  SP_2285: tRNA-Gln [K14223]
  SP_2242: tRNA-Glu [K14224]
  SP_2271: tRNA-Glu [K14224]
  SP_2283: tRNA-Glu [K14224]
  SP_2296: tRNA-Glu [K14224]
  SP_2298: tRNA-Glu [K14224]
  SP_2255: tRNA-Gly [K14225]
  SP_2264: tRNA-Gly [K14225]
  SP_2276: tRNA-Gly [K14225]
  SP_2293: tRNA-Gly [K14225]
  SP_2286: tRNA-His [K14226]
  SP_2254: tRNA-Ile [K14227]
  SP_2292: tRNA-Ile [K14227]
  SP_2251: tRNA-Leu [K14228]
  SP_2263: tRNA-Leu [K14228]
  SP_2266: tRNA-Leu [K14228]
  SP_2275: tRNA-Leu [K14228]
  SP_2278: tRNA-Leu [K14228]
  SP_2284: tRNA-Leu [K14228]
  SP_2252: tRNA-Lys [K14229]
  SP_2267: tRNA-Lys [K14229]
  SP_2279: tRNA-Lys [K14229]
  SP_2257: tRNA-Met [K14230]
  SP_2259: tRNA-Met [K14230]
  SP_2260: tRNA-Met [K14230]
  SP_2290: tRNA-Met [K14230]
  SP_2256: tRNA-Phe [K14231]
  SP_2289: tRNA-Phe [K14231]
  SP_2261: tRNA-Pro [K14232]
  SP_2273: tRNA-Pro [K14232]
  SP_2247: tRNA-Ser [K14233]
  SP_2253: tRNA-Ser [K14233]
  SP_2258: tRNA-Ser [K14233]
  SP_2291: tRNA-Ser [K14233]
  SP_2248: tRNA-Thr [K14234]
  SP_2265: tRNA-Thr [K14234]
  SP_2277: tRNA-Thr [K14234]
  SP_2287: tRNA-Trp [K14235]
  SP_2245: tRNA-Tyr [K14236]
  SP_2288: tRNA-Tyr [K14236]
  SP_2269: tRNA-Val [K14237]
  SP_2281: tRNA-Val [K14237]
  SP_2294: tRNA-Val [K14237]

[Compounds on the reference map, across all species]
L-Glutamate; Glycine; L-Alanine; L-Lysine; L-Aspartate; L-Arginine; L-Glutamine; L-Serine; L-Methionine; L-Tryptophan; L-Phenylalanine; L-Tyrosine; L-Cysteine; Tetrahydrofolate; L-Leucine; L-Histidine; L-Proline; L-Asparagine; L-Valine; L-Threonine; 10-Formyltetrahydrofolate; L-Isoleucine; L-Alanyl-tRNA; O-Phospho-L-serine; L-Lysyl-tRNA; L-Leucyl-tRNA; L-Arginyl-tRNA(Arg); Glutaminyl-tRNA; Glycyl-tRNA(Gly); L-Methionyl-tRNA; L-Seryl-tRNA(Ser); L-Valyl-tRNA(Val); L-Prolyl-tRNA(Pro); L-Tyrosyl-tRNA(Tyr); L-Aspartyl-tRNA(Asp); L-Glutamyl-tRNA(Glu); L-Histidyl-tRNA(His); L-Threonyl-tRNA(Thr); L-Cysteinyl-tRNA(Cys); L-Isoleucyl-tRNA(Ile); N-Formylmethionyl-tRNA; L-Asparaginyl-tRNA(Asn); L-Phenylalanyl-tRNA(Phe); L-Tryptophanyl-tRNA(Trp); L-Glutamyl-tRNA(Gln); L-Aspartyl-tRNA(Asn); L-Seryl-tRNA(Sec); L-Selenocysteinyl-tRNA(Sec); L-Pyrrolysine; O-Phosphoseryl-tRNA(Sec); O-Phosphoseryl-tRNA(Cys); L-Pyrrolysyl-tRNA(Pyl)

The pathway described above: Aminoacyl-tRNA biosynthesis - Streptococcus pneumoniae TIGR4 (virulent serotype 4)
KEGG pathway spn00970
Class: Genetic Information Processing > Translation
